Phosphatidylcholine Biosynthesis PC(20:1(11Z)/20:2(11Z,14Z)) (SMP0070282, PW071298)

Organism: Mus musculus
Category: Metabolite Pathway / Metabolic

Summary
Phosphatidylcholines (PC) are a class of phospholipids that incorporate a phosphocholine headgroup into a diacylglycerol backbone. They are the most abundant phospholipid in eukaryotic cell membranes and has both structural and signalling roles. In eukaryotes, there exist two phosphatidylcholine biosynthesis pathways: the Kennedy pathway and the methylation pathway. The Kennedy pathway begins with the direct phosphorylation of free choline into phosphocholine followed by conversion into CDP-choline and subsequently phosphatidylcholine. It is the major synthesis route in animals. The methylation pathway involves the 3 successive methylations of phosphatidylethanolamine to form phosphatidylcholine. The first reaction of the Kennedy pathway involves the cytosol-localized enzyme choline/ethanolamine kinase catalyzing the conversion of choline into phosphocholine. Second, choline-phosphate cytidylyltransferase, localized to the endoplasmic reticulum membrane, catalyzes the conversion of phosphocholine to CDP-choline. Last, choline/ethanolaminephosphotransferase catalyzes phosphatidylcholine biosynthesis from CDP-choline. It requires either magnesium or manganese ions as cofactors. A parallel Kennedy pathway forms phosphatidylethanolamine from ethanolamine - the only difference being a different enzyme, ethanolamine-phosphate cytidylyltransferase, catalyzing the second step. Phosphatidylethanolamine is also synthesized from phosphatidylserine in the mitochondrial membrane by phosphatidylserine decarboxylase. Phosphatidylethanolamine funnels into the methylation pathway in which phosphatidylethanolamine N-methyltransferase (PEMT) then catalyzes three sequential N-methylation steps to convert phosphatidylethanolamine to phosphatidylcholine. PEMT uses S-adenosyl-L-methionine as a methyl donor.

Proteins
Choline-phosphate cytidylyltransferase A (Pcyt1a, P49586); Ethanolamine-phosphate cytidylyltransferase (Pcyt2, Q922E4); Choline kinase alpha (Chka, O54804); Choline/ethanolaminephosphotransferase 1 (Cept1, Q8BGS7); Phosphatidylethanolamine N-methyltransferase (Pemt, Q61907); Phosphatidylserine decarboxylase proenzyme, mitochondrial (Pisd, Q8BSF4)

Metabolites
Adenosine diphosphate; Adenosine triphosphate; CDP-Choline; CDP-Ethanolamine; Carbon dioxide; Choline; Cytidine monophosphate; Cytidine triphosphate; DG(20:1(11Z)/20:2(11Z,14Z)/0:0); Ethanolamine; Hydrogen Ion; O-Phosphoethanolamine; PC(20:1(11Z)/20:2(11Z,14Z)); PE(20:1(11Z)/20:2(11Z,14Z)); PE-NMe(20:1(11Z)/20:2(11Z,14Z)); PE-NMe2(20:1(11Z)/20:2(11Z,14Z)); PS(20:1(11Z)/20:2(11Z,14Z)); Phosphorylcholine; Pyrophosphate; S-Adenosylhomocysteine; S-Adenosylmethionine

Reactions
1. PS(20:1(11Z)/20:2(11Z,14Z)) => PE(20:1(11Z)/20:2(11Z,14Z)) + Carbon dioxide; catalysed by Phosphatidylserine decarboxylase proenzyme, mitochondrial (Pisd)
2. Transport: PE(20:1(11Z)/20:2(11Z,14Z)) [Endoplasmic Reticulum Membrane] => PE(20:1(11Z)/20:2(11Z,14Z)) [Mitochondrial membrane]
3. Transport: PE(20:1(11Z)/20:2(11Z,14Z)) [Mitochondrial Inner Membrane] => PE(20:1(11Z)/20:2(11Z,14Z)) [Mitochondrial membrane]
4. PE(20:1(11Z)/20:2(11Z,14Z)) + S-Adenosylmethionine => S-Adenosylhomocysteine + PE-NMe(20:1(11Z)/20:2(11Z,14Z)); catalysed by Phosphatidylethanolamine N-methyltransferase (Pemt)
5. PE-NMe(20:1(11Z)/20:2(11Z,14Z)) + S-Adenosylmethionine => PE-NMe2(20:1(11Z)/20:2(11Z,14Z)) + S-Adenosylhomocysteine; catalysed by Phosphatidylethanolamine N-methyltransferase (Pemt); EC 2.1.1.71
6. PE-NMe2(20:1(11Z)/20:2(11Z,14Z)) + S-Adenosylmethionine => S-Adenosylhomocysteine + PC(20:1(11Z)/20:2(11Z,14Z)); catalysed by Phosphatidylethanolamine N-methyltransferase (Pemt); EC 2.1.1.71
7. Transport: PC(20:1(11Z)/20:2(11Z,14Z)) [Endoplasmic Reticulum Membrane] => PC(20:1(11Z)/20:2(11Z,14Z)) [Mitochondrial membrane]
8. Ethanolamine + Adenosine triphosphate => Adenosine diphosphate + Hydrogen Ion + O-Phosphoethanolamine; catalysed by Choline kinase alpha (Chka); EC 2.7.1.82
9. Cytidine triphosphate + O-Phosphoethanolamine => CDP-Ethanolamine + Pyrophosphate; catalysed by Ethanolamine-phosphate cytidylyltransferase (Pcyt2); EC 2.7.7.14
10. CDP-Ethanolamine + DG(20:1(11Z)/20:2(11Z,14Z)/0:0) => Cytidine monophosphate + PE(20:1(11Z)/20:2(11Z,14Z)); catalysed by Choline/ethanolaminephosphotransferase 1 (Cept1)
11. Choline + Adenosine triphosphate => Adenosine diphosphate + Phosphorylcholine; catalysed by Choline kinase alpha (Chka)
12. Cytidine triphosphate + Phosphorylcholine => CDP-Choline + Pyrophosphate; catalysed by Choline-phosphate cytidylyltransferase A (Pcyt1a); EC 2.7.7.15
13. DG(20:1(11Z)/20:2(11Z,14Z)/0:0) + CDP-Choline => Cytidine monophosphate + PC(20:1(11Z)/20:2(11Z,14Z)) + Hydrogen Ion; catalysed by Choline/ethanolaminephosphotransferase 1 (Cept1)

References
PMID 15489334, PMID 21183079, PMID 19468303, PMID 15161093, PMID 12693553